Pathway: Carbon metabolism - Mycoplasma putrefaciens Mput9231
KEGG pathway mput01200
Organism: Mycoplasma putrefaciens Mput9231 (Prokaryotes > Bacteria > Mycoplasmatota > Mycoplasma)
Genes are placed on KEGG's reference pathway by orthology. The organism may not use every step.
Only part of this genome's gene assignments is listed here.
Class: Pathway map

[Glycolysis, core module involving three-carbon compounds (module M00002, complete in this genome)]
1. Glycerone phosphate <=> D-Glyceraldehyde 3-phosphate. D-Glyceraldehyde 3-phosphate <=> Glycerone phosphate (R01015, EC 5.3.1.1). Catalysed by triosephosphate isomerase (TIM): tpi (MPUT9231_1230).
2. D-Glyceraldehyde 3-phosphate <=> 3-Phospho-D-glyceroyl phosphate. D-Glyceraldehyde 3-phosphate + Orthophosphate + NAD+ <=> 3-Phospho-D-glyceroyl phosphate + NADH + H+ (R01061, EC 1.2.1.12). Catalysed by glyceraldehyde 3-phosphate dehydrogenase (phosphorylating): gap (MPUT9231_5430).
3. 3-Phospho-D-glyceroyl phosphate <=> 3-Phospho-D-glycerate. ATP + 3-Phospho-D-glycerate <=> ADP + 3-Phospho-D-glyceroyl phosphate (R01512, EC 2.7.2.3). Catalysed by phosphoglycerate kinase: pgk (MPUT9231_5420).
4. 3-Phospho-D-glycerate <=> 2-Phospho-D-glycerate. 2-Phospho-D-glycerate <=> 3-Phospho-D-glycerate (R01518, EC 5.4.2.12). Catalysed by 2,3-bisphosphoglycerate-independent phosphoglycerate mutase: gpmI (MPUT9231_1250).
5. 2-Phospho-D-glycerate <=> Phosphoenolpyruvate. 2-Phospho-D-glycerate <=> Phosphoenolpyruvate + H2O (R00658, EC 4.2.1.11). Catalysed by enolase 1/2/3: eno (MPUT9231_1460).
6. Phosphoenolpyruvate => Pyruvate. ATP + Pyruvate <=> ADP + Phosphoenolpyruvate (R00200, EC 2.7.1.40). Catalysed by pyruvate kinase: pyk (MPUT9231_1540).

[Phosphate acetyltransferase-acetate kinase pathway, acetyl-CoA => acetate (module M00579, complete in this genome)]
1. Acetyl-CoA <=> Acetyl phosphate. Acetyl-CoA + Orthophosphate <=> CoA + Acetyl phosphate (R00230, EC 2.3.1.8). Catalysed by phosphate acetyltransferase: pta (MPUT9231_1660).
2. Acetyl phosphate <=> Acetate. ATP + Acetate <=> ADP + Acetyl phosphate (R00315, EC 2.7.2.1). Catalysed by acetate kinase: ackA (MPUT9231_1670).

[Glycolysis (Embden-Meyerhof pathway), glucose => pyruvate (module M00001, partly present)]
1. alpha-D-Glucose => alpha-D-Glucose 6-phosphate. Reaction R01786 or R02189 or R09085.
2. alpha-D-Glucose 6-phosphate <=> D-Fructose 6-phosphate (R13199, EC 5.3.1.9). Catalysed by glucose-6-phosphate isomerase: pgi (MPUT9231_4750).
3. D-Fructose 6-phosphate => D-Fructose 1,6-bisphosphate. ATP + D-Fructose 6-phosphate <=> ADP + D-Fructose 1,6-bisphosphate (R00756, EC 2.7.1.11). Catalysed by 6-phosphofructokinase 1: pfk (MPUT9231_1530).
4. D-Fructose 1,6-bisphosphate <=> Glycerone phosphate + D-Glyceraldehyde 3-phosphate (R01068, EC 4.1.2.13). Catalysed by fructose-bisphosphate aldolase, class II: fbaA2 (MPUT9231_0410).
5. Glycerone phosphate <=> D-Glyceraldehyde 3-phosphate. Reaction R01015 (tpi), as in step 1 of module M00002.
6. D-Glyceraldehyde 3-phosphate <=> 3-Phospho-D-glyceroyl phosphate. Reaction R01061 (gap), as in step 2 of module M00002.
7. 3-Phospho-D-glyceroyl phosphate <=> 3-Phospho-D-glycerate. Reaction R01512 (pgk), as in step 3 of module M00002.
8. 3-Phospho-D-glycerate <=> 2-Phospho-D-glycerate. Reaction R01518 (gpmI), as in step 4 of module M00002.
9. 2-Phospho-D-glycerate <=> Phosphoenolpyruvate. Reaction R00658 (eno), as in step 5 of module M00002.
10. Phosphoenolpyruvate => Pyruvate. Reaction R00200 (pyk), as in step 6 of module M00002.

[Reductive pentose phosphate cycle (Calvin cycle) (module M00165, partly present)]
1. CO2 + D-Ribulose 1,5-bisphosphate => 3-Phospho-D-glycerate. Reaction R00024.
2. 3-Phospho-D-glycerate <=> 3-Phospho-D-glyceroyl phosphate. Reaction R01512 (pgk), as in step 3 of module M00002.
3. 3-Phospho-D-glyceroyl phosphate <=> D-Glyceraldehyde 3-phosphate. Reaction R01061 (gap), as in step 2 of module M00002.
4. D-Glyceraldehyde 3-phosphate <=> Glycerone phosphate. Reaction R01015 (tpi), as in step 1 of module M00002.
5. D-Glyceraldehyde 3-phosphate + Glycerone phosphate <=> D-Fructose 1,6-bisphosphate. Reaction R01068 (fbaA2), as in step 4 of module M00001.
6. D-Fructose 1,6-bisphosphate => D-Fructose 6-phosphate. Reaction R00762.
7. D-Fructose 6-phosphate + D-Glyceraldehyde 3-phosphate <=> D-Erythrose 4-phosphate + D-Xylulose 5-phosphate (R01067, EC 2.2.1.1). Catalysed by transketolase: tkt (MPUT9231_3200).
8. D-Erythrose 4-phosphate + Glycerone phosphate => Sedoheptulose 1,7-bisphosphate. Sedoheptulose 1,7-bisphosphate <=> Glycerone phosphate + D-Erythrose 4-phosphate (R01829, EC 4.1.2.13). Catalysed by fructose-bisphosphate aldolase, class II: fbaA2.
9. From the product of step 7: D-Erythrose 4-phosphate + D-Fructose 6-phosphate <=> Sedoheptulose 7-phosphate + D-Glyceraldehyde 3-phosphate. Reaction R08575.
10. From the product of step 8: Sedoheptulose 1,7-bisphosphate => Sedoheptulose 7-phosphate. Reaction R01845.
11. Sedoheptulose 7-phosphate + D-Glyceraldehyde 3-phosphate <=> D-Ribose 5-phosphate + D-Xylulose 5-phosphate (R01641, EC 2.2.1.1). Catalysed by transketolase: tkt.
12. D-Ribose 5-phosphate <=> D-Ribulose 5-phosphate (R01056, EC 5.3.1.6). Catalysed by ribose 5-phosphate isomerase B: rpiB (MPUT9231_6710).
13. From the product of step 11: D-Xylulose 5-phosphate <=> D-Ribulose 5-phosphate. D-Ribulose 5-phosphate <=> D-Xylulose 5-phosphate (R01529, EC 5.1.3.1). Catalysed by ribulose-phosphate 3-epimerase: rpe-1 (MPUT9231_2280), rpe-2 (MPUT9231_5290).
14. D-Ribulose 5-phosphate => D-Ribulose 1,5-bisphosphate. Reaction R01523.

[Further reactions]
- Glycine => L-Serine. 5,10-Methylenetetrahydrofolate + Glycine + H2O <=> Tetrahydrofolate + L-Serine (R00945, EC 2.1.2.1). Catalysed by glycine hydroxymethyltransferase: glyA (MPUT9231_6700).
- Glycine => Ammonia. Glycine + Tetrahydrofolate + NAD+ <=> 5,10-Methylenetetrahydrofolate + Ammonia + CO2 + NADH + H+ (R01221, EC 1.4.1.27). Catalysed by dihydrolipoyl dehydrogenase: pdhD-1 (MPUT9231_1570), pdhD-2 (MPUT9231_1650).
- 10-Formyltetrahydrofolate => 5,10-Methenyltetrahydrofolate. 5,10-Methenyltetrahydrofolate + H2O <=> 10-Formyltetrahydrofolate + H+ (R01655, EC 3.5.4.9). Catalysed by methylenetetrahydrofolate dehydrogenase (NADP+) / methenyltetrahydrofolate cyclohydrolase: folD (MPUT9231_1030).
- 5,10-Methenyltetrahydrofolate => 5,10-Methylenetetrahydrofolate. 5,10-Methylenetetrahydrofolate + NADP+ <=> 5,10-Methenyltetrahydrofolate + NADPH (R01220, EC 1.5.1.5). Catalysed by methylenetetrahydrofolate dehydrogenase (NADP+) / methenyltetrahydrofolate cyclohydrolase: folD.
- Dihydrolipoylprotein => Lipoylprotein. Dihydrolipoylprotein + NAD+ <=> Lipoylprotein + NADH + H+ (R03815, EC 1.8.1.4). Catalysed by dihydrolipoyl dehydrogenase: pdhD-1, pdhD-2.
- D-Ribose 5-phosphate <=> 5-Phospho-alpha-D-ribose 1-diphosphate. ATP + D-Ribose 5-phosphate <=> AMP + 5-Phospho-alpha-D-ribose 1-diphosphate (R01049, EC 2.7.6.1). Catalysed by ribose-phosphate pyrophosphokinase: prs (MPUT9231_7080).
- Pyruvate => Acetyl-CoA. Pyruvate + CoA + NAD+ <=> Acetyl-CoA + CO2 + NADH + H+ (R00209, EC 1.2.1.104). Catalysed by pyruvate dehydrogenase E1 component subunit alpha: pdhA (MPUT9231_1620); pyruvate dehydrogenase E1 component subunit beta: pdhB (MPUT9231_1630); dihydrolipoyl dehydrogenase: pdhD-1, pdhD-2.
- D-Glyceraldehyde 3-phosphate => 3-Phospho-D-glycerate. D-Glyceraldehyde 3-phosphate + NADP+ + H2O <=> 3-Phospho-D-glycerate + NADPH + H+ (R01058, EC 1.2.1.9). Catalysed by glyceraldehyde-3-phosphate dehydrogenase (NADP+): gapN (MPUT9231_4710).
- 2-Oxoglutarate => Succinyl-CoA. 2-Oxoglutarate + CoA + NAD+ <=> Succinyl-CoA + CO2 + NADH + H+ (R08549, EC 1.2.1.105). Catalysed by dihydrolipoyl dehydrogenase: pdhD-1, pdhD-2.
- alpha-D-Glucose 6-phosphate <=> beta-D-Fructose 6-phosphate (R02740, EC 5.3.1.9). Catalysed by glucose-6-phosphate isomerase: pgi.
- Ammonia => Carbamoyl phosphate. ATP + Ammonia + HCO3- <=> ADP + Carbamoyl phosphate + H2O (R00150, EC 2.7.2.2). Catalysed by carbamate kinase: arcC (MPUT9231_3710).

[Modules complete in this genome]
- Glycolysis, core module involving three-carbon compounds (M00002)
- PRPP biosynthesis, ribose-5P => PRPP (M00005)
- Phosphate acetyltransferase-acetate kinase pathway, acetyl-CoA => acetate (M00579)
